iRHx_blood_KO_ppc.smbl (St659/SodalisFBAEvolution): Transport, extracellular
Organism: an organism or community that the file does not name
35 reactions.
The model file names no subsystems; reactions are grouped by the subsystem or pathway that their identifiers have in BiGG, VMH, KEGG or MetaCyc, so a group may be only a fragment of its pathway.

- 4-Aminobutanoate [extracellular space] + H+ [extracellular space] → 4-Aminobutanoate [cytosol] + H+ [cytosol]. 4 aminobutyrate reversible transport in via proton symport, no gene assigned.
- Acetoacetate [extracellular space] + H+ [extracellular space] ⇌ Acetoacetate [cytosol] + H+ [cytosol]. Acetoacetate transport via proton symport, no gene assigned.
- Acetaldehyde [extracellular space] ⇌ Acetaldehyde [cytosol]. Acetaldehyde reversible transport, no gene assigned.
- N-Acetyl-D-mannosamine [extracellular space] + Phosphoenolpyruvate [cytosol] → N-Acetyl-D-mannosamine 6-phosphate [cytosol] + Pyruvate [cytosol]. N-acetyl-D-mannosamine transport via PTS, no gene assigned.
- H+ [extracellular space] + Pyruvate [extracellular space] ⇌ H+ [cytosol] + Pyruvate [cytosol]. Pyruvate transport in via proton symport, no gene assigned.
- Acetate [extracellular space] + H+ [extracellular space] ⇌ Acetate [cytosol] + H+ [cytosol]. Acetate reversible transport via proton symport, no gene assigned.
- Adenine [extracellular space] + H+ [extracellular space] → Adenine [cytosol] + H+ [cytosol]. Adenine transport in via proton symport, no gene assigned.
- L-Alanine [extracellular space] + H+ [extracellular space] ⇌ L-Alanine [cytosol] + H+ [cytosol]. L alanine reversible transport via proton symport, no gene assigned.
- Butyrate (n-C4:0) [extracellular space] + H+ [extracellular space] ⇌ Butyrate (n-C4:0) [cytosol] + H+ [cytosol]. Butyrate transport via proton symport, reversible, no gene assigned.
- ATP C10H12N5O13P3 [cytosol] + Cob(I)alamin [extracellular space] + H2O [cytosol] → ADP C10H12N5O10P2 [cytosol] + Cob(I)alamin [cytosol] + H+ [cytosol] + Phosphate [cytosol]. Cob(1)alamin transport via ABC system (EC 3.6.3.33), no gene assigned.
- Citrate [extracellular space] + Succinate [cytosol] → Citrate [cytosol] + Succinate [extracellular space]. Citrate transport via succinate antiport, no gene assigned.
- CO2 [extracellular space] ⇌ CO2 [cytosol]. CO2 transporter via diffusion, no gene assigned.
- Deoxyadenosine [extracellular space] + H+ [extracellular space] → Deoxyadenosine [cytosol] + H+ [cytosol]. Deoxyadenosine transport in via proton symport, no gene assigned.
- Deoxycytidine [extracellular space] + H+ [extracellular space] → Deoxycytidine [cytosol] + H+ [cytosol]. Deoxycytidine transport in via proton symport, no gene assigned.
- Deoxyuridine [extracellular space] + H+ [extracellular space] → Deoxyuridine [cytosol] + H+ [cytosol]. Deoxyuridine transport in via proton symport, no gene assigned.
- Ethanol [extracellular space] + H+ [extracellular space] ⇌ Ethanol [cytosol] + H+ [cytosol]. Ethanol reversible transport via proton symport, no gene assigned.
- Formate [extracellular space] ⇌ Formate [cytosol]. Formate transport via diffusion, no gene assigned.
- D-Fructose [extracellular space] + Phosphoenolpyruvate [cytosol] → D-Fructose 6-phosphate [cytosol] + Pyruvate [cytosol]. Fructose transport via PEP:Pyr PTS (f6p generating), no gene assigned.
- D-Glucose [extracellular space] + H+ [extracellular space] → D-Glucose [cytosol] + H+ [cytosol]. D-glucose transport in via proton symport, no gene assigned.
- D-Glyceraldehyde [extracellular space] ⇌ D-Glyceraldehyde [cytosol]. Glyceraldehyde facilitated diffusion, no gene assigned.
- Glycerol [cytosol] ⇌ Glycerol [extracellular space]. Glycerol transport via channel, no gene assigned.
- Glycine [extracellular space] + H+ [extracellular space] ⇌ Glycine [cytosol] + H+ [cytosol]. Glycine reversible transport via proton symport, no gene assigned.
- Guanine [extracellular space] + H+ [extracellular space] → Guanine [cytosol] + H+ [cytosol]. Guanine reversible transport via proton symport, no gene assigned.
- H2O [extracellular space] ⇌ H2O [cytosol]. H2O transport via diffusion, no gene assigned.
- H+ [extracellular space] + Potassium [extracellular space] ⇌ H+ [cytosol] + Potassium [cytosol]. Potassium reversible transport  via proton symport, no gene assigned.
- H+ [extracellular space] + Lactose C12H22O11 [extracellular space] ⇌ H+ [cytosol] + Lactose C12H22O11 [cytosol]. Lactose transport via proton symport, no gene assigned.
- H+ [extracellular space] + Melibiose C12H22O11 [extracellular space] → H+ [cytosol] + Melibiose C12H22O11 [cytosol]. Melibiose transport in via symport, no gene assigned.
- H+ [extracellular space] + Sodium [cytosol] → H+ [cytosol] + Sodium [extracellular space]. Sodium proton antiporter  HNA is 11, no gene assigned.
- Ammonium [extracellular space] ⇌ Ammonium [cytosol]. Ammonia reversible transport, no gene assigned.
- O2 [extracellular space] ⇌ O2 [cytosol]. O2 transport  diffusion, no gene assigned.
- H+ [extracellular space] + Phosphate [extracellular space] ⇌ H+ [cytosol] + Phosphate [cytosol]. Phosphate reversible transport via symport, no gene assigned.
- Sodium [extracellular space] + (R)-Pantothenate [extracellular space] → Sodium [cytosol] + (R)-Pantothenate [cytosol]. Pantothenate sodium symporter, no gene assigned.
- H+ [extracellular space] + L-Proline [extracellular space] ⇌ H+ [cytosol] + L-Proline [cytosol]. L proline reversible transport via proton symport, no gene assigned.
- H+ [extracellular space] + Uridine [extracellular space] → H+ [cytosol] + Uridine [cytosol]. Uridine transport in via proton symport, no gene assigned.
- Xylitol C5H12O5 [extracellular space] → Xylitol C5H12O5 [cytosol]. Xylitol transport via passive diffusion, no gene assigned.